Organism: Homo sapiens
Category: Metabolic

Reactions and transport:
1. NADH + Dihydroxyacetone phosphate + Hydrogen Ion => NAD + Glycerol 3-phosphate; enzyme: Glycerol-3-phosphate dehydrogenase [NAD(+)], cytoplasmic (GPD1)
2. Heneicosanoyl-CoA + Glycerol 3-phosphate => Coenzyme A + LPA(21:0/0:0); enzyme: Glycerol-3-phosphate acyltransferase 1, mitochondrial (GPAM)
3. LPA(21:0/0:0) + Isodocosanoyl-CoA => Coenzyme A + PA(21:0/i-22:0); enzyme: 1-acyl-sn-glycerol-3-phosphate acyltransferase alpha (AGPAT1)
4. Water + PA(21:0/i-22:0) => DG(21:0/i-22:0/0:0) + Phosphate; enzyme: Phosphatidate phosphatase LPIN1 (LPIN1)
5. Anteisoheptadecanoyl-CoA + DG(21:0/i-22:0/0:0) => Coenzyme A + TG(21:0/i-22:0/a-17:0); enzyme: Diacylglycerol O-acyltransferase 1 (DGAT1)

Linked pathways:
Glycolysis via Dihydroxyacetone phosphate

Proteins:
Glycerol-3-phosphate acyltransferase 1, mitochondrial (GPAM, Q9HCL2); Glycerol-3-phosphate dehydrogenase [NAD(+)], cytoplasmic (GPD1, P21695); 1-acyl-sn-glycerol-3-phosphate acyltransferase alpha (AGPAT1, Q99943); Diacylglycerol O-acyltransferase 1 (DGAT1, O75907); Phosphatidate phosphatase LPIN1 (LPIN1, Q14693)

Metabolites:
Anteisoheptadecanoyl-CoA; Coenzyme A; DG(21:0/i-22:0/0:0); Dihydroxyacetone phosphate; Glycerol 3-phosphate; Heneicosanoyl-CoA; Hydrogen Ion; Isodocosanoyl-CoA; LPA(21:0/0:0); NAD; NADH; PA(21:0/i-22:0); Phosphate; TG(21:0/i-22:0/a-17:0); Water

Description:
A triglyceride (TG, triacylglycerol, TAG, or triacylglyceride) is an ester derived from glycerol and three fatty acids. Triglycerides are the main constituents of body fat in humans and other animals, as well as vegetable fat. They are also present in the blood to enable the bidirectional transference of adipose fat and blood glucose from the liver, and are a major component of human skin oils. (Wikipedia) De novo biosynthesis of triglycerides is also known as the phosphatidic acid pathway, and it is mainly associated with the liver and adipose tissue. All membrane-localized enzymes are coloured dark green in the image. First, dihydroxyacetone phosphate (or glycerone phosphate) from glycolysis is used by the cytosolic enzyme glycerol-3-phosphate dehydrogenase [NAD(+)] to synthesize sn-glycerol 3-phosphate. Second, the mitochondrial outer membrane enzyme glycerol-3-phosphate acyltransferase esterifies an acyl-group to the sn-1 position of sn-glycerol 3-phosphate to form 1-acyl-sn-glycerol 3-phosphate (lysophosphatidic acid or LPA). The next three steps are localized to the endoplasmic reticulum membrane. The enzyme 1-acyl-sn-glycerol-3-phosphate acyltransferase converts LPA into phosphatidic acid (1,2-diacyl-sn-glycerol 3-phosphate) by esterifying an acyl-group to the sn-2 position of the glycerol backbone. Next, magnesium-dependent phosphatidate phosphatase catalyzes the conversion of phosphatidic acid into diacylglycerol. Last, the enzyme diacylglycerol O-acyltransferase synthesizes triacylglycerol from diacylglycerol and a fatty acyl-CoA.

References:
PMID 18238778, PMID 21873652, PMID 16214399, PMID 8944226, PMID 24549054, PMID 7772607, PMID 14702039, PMID 17974005

Pathway: De Novo Triacylglycerol Biosynthesis TG(21:0/i-22:0/a-17:0) (SMP0035967, PW036869)